Pentose phosphate pathway in Ruminococcaceae bacterium D16
Subsystem of 552398.0 (lanl/friendlyNets), a genome-scale metabolic model of Ruminococcaceae bacterium D16. It holds 9 reactions and 10 genes.
The model file names no subsystems; reactions are grouped by the subsystem or pathway that their identifiers have in BiGG, VMH, KEGG or MetaCyc, so a group may be only a fragment of its pathway.

- 2-keto-3-deoxygluconate + ATP → ADP + H+ + 2-Keto-3-deoxy-6-phosphogluconate in the cytosol. ATP:2-dehydro-3-deoxy-D-gluconate 6-phosphotransferase (EC 2.7.1.178, 2.7.1.45), encoded by EGJ45684.2.
- 2-Keto-3-deoxy-6-phosphogluconate ⇌ Pyruvate + Glyceraldehyde3-phosphate in the cytosol. 2-dehydro-3-deoxy-D-gluconate-6-phosphate D-glyceraldehyde-3-phosphate-lyase (EC 4.1.2.-, 4.1.2.14), encoded by EGJ45683.1.
- deoxyribose-5-phosphate ⇌ Acetaldehyde + Glyceraldehyde3-phosphate in the cytosol. 2-deoxy-D-ribose-5-phosphate acetaldehyde-lyase (D-glyceraldehyde-3-phosphate-forming) (EC 4.1.2.4), encoded by EGJ46980.1.
- Sedoheptulose7-phosphate + Glyceraldehyde3-phosphate ⇌ ribose-5-phosphate + D-Xylulose5-phosphate in the cytosol. Sedoheptulose-7-phosphate:D-glyceraldehyde-3-phosphate glycolaldehyde transferase (EC 2.2.1.1), encoded by EGJ48297.1 or EGJ48296.2.
- ribose-5-phosphate ⇌ D-Ribulose5-phosphate in the cytosol. D-ribose-5-phosphate aldose-ketose-isomerase (EC 5.3.1.6), encoded by EGJ46092.1.
- D-Ribulose5-phosphate ⇌ D-Xylulose5-phosphate in the cytosol. D-Ribulose-5-phosphate 3-epimerase (EC 5.1.3.1), encoded by EGJ45845.1.
- Phosphate + D-Xylulose5-phosphate → H2O + Glyceraldehyde3-phosphate + Acetylphosphate in the cytosol. D-Xylulose 5-phosphate D-glyceraldehyde-3-phosphate-lyase (adding phosphate; acetyl-phosphate-forming) (EC 4.1.2.22, 4.1.2.9), encoded by EGJ47753.1.
- ATP + ribose-5-phosphate ⇌ AMP + H+ + PRPP in the cytosol. ATP:D-ribose-5-phosphate diphosphotransferase (EC 2.7.6.1), encoded by EGJ45714.1.
- Glycerate + ATP → ADP + H+ + 2-Phospho-D-glycerate in the cytosol. ATP:(R)-glycerate 2-phosphotransferase (EC 2.7.1.-, 2.7.1.165, 2.7.1.31), encoded by EGJ47121.1.